gluconeogenesis I in Parabacteroides merdae ATCC 43184
Subsystem of Generated by homology with MetaCyc database (JunGeng/Microbiota-D3), a genome-scale metabolic model of Parabacteroides merdae ATCC 43184. It holds 10 reactions and 12 genes.

1. fructose-bisphosphate aldolase;fructose-1,6-bisphosphate aldolase;D-fructose-1,6-bisphosphate D-glyceraldehyde-3-phosphate-lyase (glycerone-phosphate-forming);fructose bisphosphate aldolase;D-fructose 1,6-bisphosphate aldolase, EC 4.1.2.13
   beta-D-fructose 1,6-bisphosphate <=> glycerone phosphate + D-glyceraldehyde 3-phosphate  (system)
   Genes: DY317_RS00830 or DY317_RS03420

2. triose phosphate isomerase;D-glyceraldehyde-3-phosphate aldose-ketose-isomerase;triosephosphate isomerase;triose-phosphate isomerase, EC 5.3.1.1
   D-glyceraldehyde 3-phosphate <=> glycerone phosphate  (system)
   Genes: tpiA

3. glyceraldehyde-3-phosphate dehydrogenase;NAD-dependent glyceraldehyde-3-phosphate dehydrogenase;NAD+-dependent glyceraldehyde-3-phosphate dehydrogenase;glyceraldehyde 3-phosphate dehydrogenase, EC 1.2.1.12
   D-glyceraldehyde 3-phosphate + NAD+ + phosphate <=> 3-phospho-D-glyceroyl-phosphate + NADH + H+  (system)
   Genes: gap

4. phosphoglycerate kinase;3-phosphoglycerate kinase, EC 2.7.2.3
   ATP + 3-phospho-D-glycerate <=> ADP + 3-phospho-D-glyceroyl-phosphate  (system)
   Genes: DY317_RS02545

5. 2,3-bisphosphoglycerate-independent phosphoglycerate mutase;2,3-bisphosphoglycerate-dependent phosphoglycerate mutase;cofactor-independent phosphoglycerate mutase, EC 5.4.2.12
   2-phospho-D-glycerate <=> 3-phospho-D-glycerate  (system)
   Genes: gpmI or DY317_RS03850

6. enolase;phosphoglycerate enolase;phosphopyruvate hydratase, EC 4.2.1.11
   2-phospho-D-glycerate <=> phosphoenolpyruvate + H2O  (system)
   Genes: eno

7. phosphohexose isomerase;phosphoglucose isomerase;glucose-6-phosphate isomerase;Glucose-6-phosphate isomerase;glucose 6-phosphate isomerase, EC 5.3.1.9
   D-glucose-6-phosphate <=> beta-D-fructofuranose 6-phosphate  (system)
   Genes: DY317_RS03540

8. malate dehydrogenase (oxaloacetate-decarboxylating) (NADP+), EC 1.1.1.40
   (S)-malate + NADP+ => CO2 + NADPH + pyruvate  (system)
   Genes: DY317_RS01905

9. malate dehydrogenase;malate dehydrogenase (NAD-linked);malate dehydrogenase (NAD), EC 1.1.1.37
   (S)-malate + NAD+ <=> NADH + oxaloacetate + H+  (system)
   Genes: mdh

10. phosphoenolpyruvate carboxykinase (ATP), EC 4.1.1.49
   ATP + oxaloacetate => ADP + CO2 + phosphoenolpyruvate  (system)
   Genes: pckA